2026093.4 (emmamglass/bacterialvaginosis_interactions): Riboflavin metabolism
Organism: Bifidobacteriaceae bacterium NR016
4 reactions and 3 genes.
The model file names no subsystems; reactions are grouped by the subsystem or pathway that their identifiers have in BiGG, VMH, KEGG or MetaCyc, so a group may be only a fragment of its pathway.
Identifiers like clt:CM240_0372 are KEGG genes, often of other species, which seem to stand in for this genome's matching genes.

- 5-Amino-6--5-phosphoribitylaminouracil + H2O → 4--1-D-Ribitylamino-5-aminouracil + Phosphate in the cytosol. 5-amino-6-(5-phosphoribitylamino)uracil phosphatase (EC 3.1.3.-, 3.1.3.104), encoded by clt:CM240_0372.
- Riboflavin + ATP ⇌ ADP + FMN in the cytosol. ATP:riboflavin 5'-phosphotransferase (EC 2.7.1.26), encoded by sbr:SY1_23010 or gva:HMPREF0424_0288.
- ATP + FMN → FAD + PPi in the cytosol. ATP:FMN adenylyltransferase (EC 2.7.7.2), encoded by sbr:SY1_23010 or gva:HMPREF0424_0288.
- FAD + H2O → FMN + AMP + 2 H+ in the cytosol. FAD nucleotidohydrolase (EC 3.6.1.18, 3.6.1.9), no gene assigned.